A KEGG organism pathway
Organism: Mycoplasma capricolum subsp. capripneumoniae F38 (Prokaryotes > Bacteria > Mycoplasmatota > Mycoplasma)
Derived from the reference map by orthology, which does not show that the pathway is active here.

[Reaction sequence 1 (genes listed for only part of it)]
Step 1: IMP => N6-(1,2-Dicarboxyethyl)-AMP. GTP + IMP + L-Aspartate <=> GDP + Orthophosphate + N6-(1,2-Dicarboxyethyl)-AMP (R01135, EC 6.3.4.4). Catalysed by adenylosuccinate synthase: purA (MCCPF38_00898).
Step 2: N6-(1,2-Dicarboxyethyl)-AMP => AMP. N6-(1,2-Dicarboxyethyl)-AMP <=> Fumarate + AMP (R01083, EC 4.3.2.2). Catalysed by adenylosuccinate lyase: purB (MCCPF38_00897).
Step 3: AMP => ADP. ATP + AMP <=> 2 ADP (R00127, EC 2.7.4.3). Catalysed by adenylate kinase: adk (MCCPF38_00789).
Step 4: ADP => ATP. Reaction R00331. No gene is listed for this step.

[Reaction sequence 2 (genes listed for only part of it)]
Step 1: UMP <=> UDP. ATP + UMP <=> ADP + UDP (R00158, EC 2.7.4.22). Catalysed by uridylate kinase: pyrH (MCCPF38_00462).
Step 2: UDP <=> UTP. Reaction R00156. No gene is listed for this step.
Step 3: UTP => CTP. ATP + UTP + Ammonia <=> ADP + Orthophosphate + CTP (R00571, EC 6.3.4.2). Catalysed by CTP synthase: pyrG (MCCPF38_00161). Alternatively: ATP + UTP + L-Glutamine + H2O <=> ADP + Orthophosphate + CTP + L-Glutamate (R00573, EC 6.3.4.2). Catalysed by CTP synthase: pyrG.
Step 4: CTP <=> CDP. Reaction R00570. No gene is listed for this step.

[Reaction sequence 3 (genes listed for only part of it)]
Step 1: Tetrahydrofolate => 5,10-Methylenetetrahydrofolate. 5,10-Methylenetetrahydrofolate + Glycine + H2O <=> Tetrahydrofolate + L-Serine (R00945, EC 2.1.2.1). Catalysed by glycine hydroxymethyltransferase: glyA (MCCPF38_00097).
Step 2: 5,10-Methylenetetrahydrofolate <=> 5,10-Methenyltetrahydrofolate. 5,10-Methylenetetrahydrofolate + NADP+ <=> 5,10-Methenyltetrahydrofolate + NADPH (R01220, EC 1.5.1.5). Catalysed by methylenetetrahydrofolate dehydrogenase (NADP+) / methenyltetrahydrofolate cyclohydrolase: folD (MCCPF38_00822).
Step 3: 5,10-Methenyltetrahydrofolate <=> 10-Formyltetrahydrofolate. 5,10-Methenyltetrahydrofolate + H2O <=> 10-Formyltetrahydrofolate + H+ (R01655, EC 3.5.4.9). Catalysed by methylenetetrahydrofolate dehydrogenase (NADP+) / methenyltetrahydrofolate cyclohydrolase: folD.
Step 4: 10-Formyltetrahydrofolate => Tetrahydrofolate. Reaction R00943. No gene is listed for this step.

[Further reactions]
- L-Glutamate => L-Glutamyl-tRNA(Glu). tRNA(Glu) + L-Glutamate + ATP <=> L-Glutamyl-tRNA(Glu) + Diphosphate + AMP (R05578, EC 6.1.1.24). Catalysed by nondiscriminating glutamyl-tRNA synthetase: gltX (MCCPF38_00158).
- 5-Amino-6-(5'-phospho-D-ribitylamino)uracil => 5-Amino-6-(1-D-ribitylamino)uracil. 5-Amino-6-(5'-phospho-D-ribitylamino)uracil + H2O <=> 5-Amino-6-(1-D-ribitylamino)uracil + Orthophosphate (R07280, EC 3.1.3.104). Catalysed by 5-amino-6-(5-phospho-D-ribitylamino)uracil phosphatase: MCCPF38_00201.
- Riboflavin => FMN. ATP + Riboflavin <=> ADP + FMN (R00549, EC 2.7.1.26). Catalysed by riboflavin kinase / FMN adenylyltransferase: ribF_1 (MCCPF38_00081), ribF_2 (MCCPF38_00403).
- FMN => FAD. ATP + FMN <=> Diphosphate + FAD (R00161, EC 2.7.7.2). Catalysed by riboflavin kinase / FMN adenylyltransferase: ribF_1, ribF_2.
- Adenylyl-[sulfur-carrier protein] => Thiocarboxy-[sulfur-carrier protein]. [Enzyme]-S-sulfanylcysteine + Adenylyl-[sulfur-carrier protein] + Reduced acceptor <=> AMP + Thiocarboxy-[sulfur-carrier protein] + [Enzyme]-cysteine + Acceptor (R07461, EC 2.8.1.4). Catalysed by tRNA uracil 4-sulfurtransferase: thiI (MCCPF38_00298).
- Nicotinate D-ribonucleotide => Deamino-NAD+. ATP + Nicotinate D-ribonucleotide <=> Diphosphate + Deamino-NAD+ (R03005, EC 2.7.7.18). Catalysed by nicotinate-nucleotide adenylyltransferase: nadD (MCCPF38_00627).
- Deamino-NAD+ => NAD+. ATP + Deamino-NAD+ + Ammonia <=> AMP + Diphosphate + NAD+ (R00189, EC 6.3.1.5). Catalysed by NAD+ synthase: nadE (MCCPF38_00629).
- D-Fructose 6-phosphate => D-Mannose 6-phosphate. D-Mannose 6-phosphate <=> D-Fructose 6-phosphate (R00772, EC 5.3.1.8). Catalysed by mannose-6-phosphate isomerase: yvyI (MCCPF38_00567).
- Dihydropteroate => Dihydrofolate. ATP + Dihydropteroate + L-Glutamate <=> ADP + Orthophosphate + Dihydrofolate (R02237, EC 6.3.2.12, 6.3.2.17). Catalysed by dihydrofolate synthase / folylpolyglutamate synthase: fgs (MCCPF38_00908).
- D-Glucose 1-phosphate => UDP-glucose. UTP + D-Glucose 1-phosphate <=> Diphosphate + UDP-glucose (R00289, EC 2.7.7.9). Catalysed by UTP--glucose-1-phosphate uridylyltransferase: gtaB (MCCPF38_00084).
- Pantetheine 4'-phosphate => Dephospho-CoA. ATP + Pantetheine 4'-phosphate <=> Diphosphate + Dephospho-CoA (R03035, EC 2.7.7.3). Catalysed by pantetheine-phosphate adenylyltransferase: coaD (MCCPF38_00291).
- Thiamine => Thiamin diphosphate. ATP + Thiamine <=> AMP + Thiamin diphosphate (R00619, EC 2.7.6.2). Catalysed by thiamine pyrophosphokinase: thiN (MCCPF38_00325).
- Dephospho-CoA => CoA. ATP + Dephospho-CoA <=> ADP + CoA (R00130, EC 2.7.1.24). Catalysed by dephospho-CoA kinase: coaE (MCCPF38_00074).
- GTP => 7,8-Dihydroneopterin 3'-triphosphate. GTP + H2O <=> 7,8-Dihydroneopterin 3'-triphosphate + Formate (R00424, EC 3.5.4.16). Catalysed by GTP cyclohydrolase I: MCCPF38_00594.
- NAD+ => NADP+. ATP + NAD+ <=> ADP + NADP+ (R00104, EC 2.7.1.23). Catalysed by NAD+ kinase: ppnK (MCCPF38_00323).
- Tetrahydrofolate <=> THF-L-glutamate. ATP + Tetrahydrofolate + L-Glutamate <=> ADP + Orthophosphate + THF-L-glutamate (R00942, EC 6.3.2.17). Catalysed by dihydrofolate synthase / folylpolyglutamate synthase: fgs.
- Enzyme N6-(dihydrolipoyl)lysine <=> Enzyme N6-(lipoyl)lysine. Enzyme N6-(dihydrolipoyl)lysine + NAD+ <=> Enzyme N6-(lipoyl)lysine + NADH + H+ (R07618, EC 1.8.1.4). Catalysed by dihydrolipoyl dehydrogenase: pdhD (MCCPF38_00286), lpd (MCCPF38_00518).
- L-Methionine => S-Adenosyl-L-methionine. Orthophosphate + Diphosphate + S-Adenosyl-L-methionine <=> ATP + L-Methionine + H2O (R00177, EC 2.5.1.6). Catalysed by S-adenosylmethionine synthetase: metK (MCCPF38_00570).
- Nicotinamide => Nicotinate. Nicotinamide + H2O <=> Nicotinate + Ammonia (R01268, EC 3.5.1.19). Catalysed by nicotinamidase/pyrazinamidase: rutB (MCCPF38_01009).
- Nicotinate => Nicotinate D-ribonucleotide. Nicotinate D-ribonucleotide + Diphosphate + ADP + Orthophosphate <=> Nicotinate + 5-Phospho-alpha-D-ribose 1-diphosphate + ATP + H2O + H+ (R01724, EC 6.3.4.21). Catalysed by nicotinate phosphoribosyltransferase: pncB2 (MCCPF38_00750).
- Octanoic acid => [Lipoyl-carrier protein E2]-N6-octanoyl-L-lysine. ATP + Octanoic acid + Lipoyl-carrier protein E2 <=> [Lipoyl-carrier protein E2]-N6-octanoyl-L-lysine + AMP + Diphosphate (R12429, EC 6.3.1.20). Catalysed by lipoate---protein ligase: lplA (MCCPF38_00282), lplJ (MCCPF38_00538).
- THF-polyglutamate <=> THF-polyglutamate. ATP + THF-polyglutamate(n) + L-Glutamate <=> ADP + Orthophosphate + THF-polyglutamate(n+1) (R04241, EC 6.3.2.17). Catalysed by dihydrofolate synthase / folylpolyglutamate synthase: fgs.

This pathway is Biosynthesis of cofactors - Mycoplasma capricolum subsp. capripneumoniae F38.
KEGG pathway mcap01240
Class: Pathway map
